# Biosynthesis of nucleotide sugars - Enterobacter kobei ENHKU01
KEGG pathway eno01250
Organism: Enterobacter kobei ENHKU01 (Prokaryotes > Bacteria > Enterobacteria > Enterobacter)
Projected from a reference pathway through KEGG orthologs, so not all of it need apply to this organism.
Only part of this genome's gene assignments is listed here.
Class: Pathway map

[UDP-MurNAc biosynthesis, Fru-6P => UDP-MurNAc (module M00995, complete in this genome)]
1) D-Fructose 6-phosphate => D-Glucosamine 6-phosphate. L-Glutamine + D-Fructose 6-phosphate <=> L-Glutamate + D-Glucosamine 6-phosphate (R00768, EC 2.6.1.16). Catalysed by glutamine---fructose-6-phosphate transaminase (isomerizing): ECENHK_00135.
2) D-Glucosamine 6-phosphate => alpha-D-Glucosamine 1-phosphate. alpha-D-Glucosamine 1-phosphate <=> D-Glucosamine 6-phosphate (R02060, EC 5.4.2.10). Catalysed by phosphoglucosamine mutase: glmM (ECENHK_19590).
3) alpha-D-Glucosamine 1-phosphate => N-Acetyl-alpha-D-glucosamine 1-phosphate. Acetyl-CoA + alpha-D-Glucosamine 1-phosphate <=> CoA + N-Acetyl-alpha-D-glucosamine 1-phosphate (R05332, EC 2.3.1.157). Catalysed by bifunctional UDP-N-acetylglucosamine pyrophosphorylase / glucosamine-1-phosphate N-acetyltransferase: glmU (ECENHK_00130).
4) N-Acetyl-alpha-D-glucosamine 1-phosphate => UDP-N-acetyl-alpha-D-glucosamine. UTP + N-Acetyl-alpha-D-glucosamine 1-phosphate <=> Diphosphate + UDP-N-acetyl-alpha-D-glucosamine (R00416, EC 2.7.7.23). Catalysed by bifunctional UDP-N-acetylglucosamine pyrophosphorylase / glucosamine-1-phosphate N-acetyltransferase: glmU.
5) UDP-N-acetyl-alpha-D-glucosamine => UDP-N-acetyl-3-(1-carboxyvinyl)-D-glucosamine. Phosphoenolpyruvate + UDP-N-acetyl-alpha-D-glucosamine <=> UDP-N-acetyl-3-(1-carboxyvinyl)-D-glucosamine + Orthophosphate (R00660, EC 2.5.1.7). Catalysed by UDP-N-acetylglucosamine 1-carboxyvinyltransferase: ECENHK_19665.
6) UDP-N-acetyl-3-(1-carboxyvinyl)-D-glucosamine => UDP-N-acetylmuramate. UDP-N-acetylmuramate + NAD+ <=> UDP-N-acetyl-3-(1-carboxyvinyl)-D-glucosamine + NADH + H+ (R03191, EC 1.3.1.98). Catalysed by UDP-N-acetylmuramate dehydrogenase: murB (ECENHK_21105). Alternatively: UDP-N-acetylmuramate + NADP+ <=> UDP-N-acetyl-3-(1-carboxyvinyl)-D-glucosamine + NADPH + H+ (R03192, EC 1.3.1.98). Catalysed by UDP-N-acetylmuramate dehydrogenase: murB.

[ADP-LDmanHep biosynthesis, sedoheptulose-7P => ADP-LDmanHep (module M00064, complete in this genome)]
1) Sedoheptulose 7-phosphate <=> D-glycero-beta-D-manno-Heptose 7-phosphate (R05645, EC 5.3.1.28). Catalysed by D-sedoheptulose 7-phosphate isomerase: gmhA (ECENHK_04550).
2) D-glycero-beta-D-manno-Heptose 7-phosphate => D-glycero-beta-D-manno-Heptose 1,7-bisphosphate. ATP + D-glycero-beta-D-manno-Heptose 7-phosphate <=> ADP + D-glycero-beta-D-manno-Heptose 1,7-bisphosphate (R05646, EC 2.7.1.167). Catalysed by D-beta-D-heptose 7-phosphate kinase / D-beta-D-heptose 1-phosphate adenosyltransferase: ECENHK_19000.
3) D-glycero-beta-D-manno-Heptose 1,7-bisphosphate => D-glycero-beta-D-manno-Heptose 1-phosphate. D-glycero-beta-D-manno-Heptose 1,7-bisphosphate + H2O <=> D-glycero-beta-D-manno-Heptose 1-phosphate + Orthophosphate (R05647, EC 3.1.3.82). Catalysed by D-glycero-D-manno-heptose 1,7-bisphosphate phosphatase: ECENHK_04450.
4) D-glycero-beta-D-manno-Heptose 1-phosphate => ADP-D-glycero-beta-D-manno-heptose. ATP + D-glycero-beta-D-manno-Heptose 1-phosphate <=> Diphosphate + ADP-D-glycero-beta-D-manno-heptose (R05644, EC 2.7.7.70). Catalysed by D-beta-D-heptose 7-phosphate kinase / D-beta-D-heptose 1-phosphate adenosyltransferase: ECENHK_19000.
5) ADP-D-glycero-beta-D-manno-heptose <=> ADP-L-glycero-beta-D-manno-heptose (R05176, EC 5.1.3.20). Catalysed by ADP-L-glycero-D-manno-heptose 6-epimerase: rfaD (ECENHK_00775).

[CMP-KDO biosynthesis, ribulose-5P => CMP-KDO (module M00063, complete in this genome)]
1) D-Ribulose 5-phosphate => D-Arabinose 5-phosphate. D-Arabinose 5-phosphate <=> D-Ribulose 5-phosphate (R01530, EC 5.3.1.13). Catalysed by arabinose-5-phosphate isomerase: ECENHK_19705.
2) D-Arabinose 5-phosphate => 3-Deoxy-D-manno-octulosonate 8-phosphate. 3-Deoxy-D-manno-octulosonate 8-phosphate + Orthophosphate <=> Phosphoenolpyruvate + D-Arabinose 5-phosphate + H2O (R03254, EC 2.5.1.55). Catalysed by 2-dehydro-3-deoxyphosphooctonate aldolase (KDO 8-P synthase): ECENHK_12970.
3) 3-Deoxy-D-manno-octulosonate 8-phosphate => 3-Deoxy-D-manno-octulosonate. 3-Deoxy-D-manno-octulosonate 8-phosphate + H2O <=> 3-Deoxy-D-manno-octulosonate + Orthophosphate (R03350, EC 3.1.3.45). Catalysed by 3-deoxy-D-manno-octulosonate 8-phosphate phosphatase (KDO 8-P phosphatase): ECENHK_19710.
4) 3-Deoxy-D-manno-octulosonate => CMP-3-deoxy-D-manno-octulosonate. CTP + 3-Deoxy-D-manno-octulosonate <=> Diphosphate + CMP-3-deoxy-D-manno-octulosonate (R03351, EC 2.7.7.38). Catalysed by 3-deoxy-manno-octulosonate cytidylyltransferase (CMP-KDO synthetase): ECENHK_07680.

[Und-P-alpha-L-Ara4N biosynthesis, UDP-Glc => UDP-L-Ara4FN => Und-P-alpha-L-Ara4N (module M00761, complete in this genome)]
1) UDP-glucose => UDP-glucuronate. UDP-glucose + H2O + 2 NAD+ <=> UDP-glucuronate + 2 NADH + 2 H+ (R00286, EC 1.1.1.22). Catalysed by UDPglucose 6-dehydrogenase: ECENHK_14550.
2) UDP-glucuronate => UDP-L-Ara4O. UDP-glucuronate + NAD+ <=> UDP-L-Ara4O + CO2 + NADH + H+ (R07658, EC 1.1.1.305). Catalysed by UDP-4-amino-4-deoxy-L-arabinose formyltransferase / UDP-glucuronic acid dehydrogenase (UDP-4-keto-hexauronic acid decarboxylating): ECENHK_20885.
3) UDP-L-Ara4O => UDP-L-Ara4N. UDP-L-Ara4O + L-Glutamate <=> UDP-L-Ara4N + 2-Oxoglutarate (R07659, EC 2.6.1.87). Catalysed by UDP-4-amino-4-deoxy-L-arabinose-oxoglutarate aminotransferase: ECENHK_20895.
4) UDP-L-Ara4N => UDP-L-Ara4FN. 10-Formyltetrahydrofolate + UDP-L-Ara4N <=> Tetrahydrofolate + UDP-L-Ara4FN (R07660, EC 2.1.2.13). Catalysed by UDP-4-amino-4-deoxy-L-arabinose formyltransferase / UDP-glucuronic acid dehydrogenase (UDP-4-keto-hexauronic acid decarboxylating): ECENHK_20885.
5) UDP-L-Ara4FN => Undecaprenyl phosphate alpha-L-Ara4FN. UDP-L-Ara4FN + di-trans,poly-cis-Undecaprenyl phosphate <=> Undecaprenyl phosphate alpha-L-Ara4FN + UDP (R07661, EC 2.4.2.53). Catalysed by undecaprenyl-phosphate 4-deoxy-4-formamido-L-arabinose transferase: ECENHK_20890.
6) Undecaprenyl phosphate alpha-L-Ara4FN => Undecaprenyl phosphate alpha-L-Ara4N. Reaction R07662.

[dTDP-L-Rha biosynthesis, Glc-1P => dTDP-L-Rha (module M00793, complete in this genome)]
1) D-Glucose 1-phosphate => dTDP-glucose. dTTP + D-Glucose 1-phosphate <=> Diphosphate + dTDP-glucose (R02328, EC 2.7.7.24). Catalysed by glucose-1-phosphate thymidylyltransferase: ECENHK_14570.
2) dTDP-glucose => dTDP-4-oxo-6-deoxy-D-glucose. dTDP-glucose <=> dTDP-4-oxo-6-deoxy-D-glucose + H2O (R06513, EC 4.2.1.46). Catalysed by dTDP-glucose 4,6-dehydratase: ECENHK_14575.
3) dTDP-4-oxo-6-deoxy-D-glucose <=> dTDP-4-dehydro-beta-L-rhamnose (R06514, EC 5.1.3.13). Catalysed by dTDP-4-dehydrorhamnose 3,5-epimerase: ECENHK_14560.
4) dTDP-4-dehydro-beta-L-rhamnose => dTDP-L-rhamnose. dTDP-L-rhamnose + NADP+ <=> dTDP-4-dehydro-beta-L-rhamnose + NADPH + H+ (R02777, EC 1.1.1.133). Catalysed by dTDP-4-dehydrorhamnose reductase: ECENHK_14565.

[dTDP-D-Fuc4NAc biosynthesis, Glc-1P => dTDP-D-Fuc4NAc (module M01025, complete in this genome)]
1) D-Glucose 1-phosphate => dTDP-glucose. Reaction R02328 (ECENHK_14570), as in step 1 of module M00793.
2) dTDP-glucose => dTDP-4-oxo-6-deoxy-D-glucose. Reaction R06513 (ECENHK_14575), as in step 2 of module M00793.
3) dTDP-4-oxo-6-deoxy-D-glucose => dTDP-4-amino-4,6-dideoxy-D-galactose. dTDP-4-amino-4,6-dideoxy-D-galactose + 2-Oxoglutarate <=> dTDP-4-oxo-6-deoxy-D-glucose + L-Glutamate (R04438, EC 2.6.1.59). Catalysed by dTDP-4-amino-4,6-dideoxygalactose transaminase: ECENHK_21400.
4) dTDP-4-amino-4,6-dideoxy-D-galactose => dTDP-4-acetamido-4,6-dideoxy-alpha-D-galactose. Acetyl-CoA + dTDP-4-amino-4,6-dideoxy-D-galactose <=> CoA + dTDP-4-acetamido-4,6-dideoxy-alpha-D-galactose (R10142, EC 2.3.1.210). Catalysed by dTDP-4-amino-4,6-dideoxy-D-galactose acyltransferase: ECENHK_21405.

[UDP-Glc biosynthesis, Glc => UDP-Glc (module M00549, complete in this genome)]
1) alpha-D-Glucose => alpha-D-Glucose 6-phosphate. ATP + alpha-D-Glucose <=> ADP + alpha-D-Glucose 6-phosphate (R01786, EC 2.7.1.2). Catalysed by glucokinase: glk (ECENHK_15920).
2) alpha-D-Glucose 6-phosphate => D-Glucose 1-phosphate. D-Glucose 1-phosphate <=> alpha-D-Glucose 6-phosphate (R00959, EC 5.4.2.2). Catalysed by phosphoglucomutase: ECENHK_06500.
3) D-Glucose 1-phosphate => UDP-glucose. UTP + D-Glucose 1-phosphate <=> Diphosphate + UDP-glucose (R00289, EC 2.7.7.9). Catalysed by UTP--glucose-1-phosphate uridylyltransferase: ECENHK_12825, ECENHK_14630.

[GDP-Man biosynthesis, Fru-6P => GDP-Man (module M01000, complete in this genome)]
1) D-Fructose 6-phosphate <=> D-Mannose 6-phosphate. D-Mannose 6-phosphate <=> D-Fructose 6-phosphate (R00772, EC 5.3.1.8). Catalysed by mannose-6-phosphate isomerase: ECENHK_09725.
2) D-Mannose 6-phosphate <=> D-Mannose 1-phosphate (R01818, EC 5.4.2.8). Catalysed by phosphomannomutase: ECENHK_14620, ECENHK_14660, ECENHK_21235.
3) D-Mannose 1-phosphate => GDP-mannose. GTP + D-Mannose 1-phosphate <=> Diphosphate + GDP-mannose (R00885, EC 2.7.7.13). Catalysed by mannose-1-phosphate guanylyltransferase: ECENHK_14625, cpsB (ECENHK_14665).

[UDP-Gal biosynthesis, Gal => UDP-Gal (module M00554, complete in this genome)]
1) alpha-D-Galactose => alpha-D-Galactose 1-phosphate. ATP + alpha-D-Galactose <=> ADP + alpha-D-Galactose 1-phosphate (R01092, EC 2.7.1.6). Catalysed by galactokinase: ECENHK_06740.
2) alpha-D-Galactose 1-phosphate => UDP-alpha-D-galactose. UDP-glucose + alpha-D-Galactose 1-phosphate <=> D-Glucose 1-phosphate + UDP-alpha-D-galactose (R00955, EC 2.7.7.12). Catalysed by UDPglucose--hexose-1-phosphate uridylyltransferase: ECENHK_06745.

[GDP-L-Fuc biosynthesis, GDP-Man => GDP-L-Fuc (module M01016, complete in this genome)]
1) GDP-mannose => GDP-4-dehydro-6-deoxy-D-mannose. GDP-mannose <=> GDP-4-dehydro-6-deoxy-D-mannose + H2O (R00888, EC 4.2.1.47). Catalysed by GDPmannose 4,6-dehydratase: ECENHK_14685.
2) GDP-4-dehydro-6-deoxy-D-mannose => GDP-L-fucose. GDP-L-fucose + NADP+ <=> GDP-4-dehydro-6-deoxy-D-mannose + NADPH + H+ (R05692, EC 1.1.1.271). Catalysed by GDP-L-fucose synthase: ECENHK_14680.

[UDP-ManNAcA biosynthesis, UDP-GlcNAc => UDP-ManNAcA (module M01014, complete in this genome)]
1) UDP-N-acetyl-alpha-D-glucosamine <=> UDP-N-acetyl-D-mannosamine (R00420, EC 5.1.3.14). Catalysed by UDP-N-acetylglucosamine 2-epimerase (non-hydrolysing): ECENHK_21415.
2) UDP-N-acetyl-D-mannosamine => UDP-N-acetyl-D-mannosaminouronate. UDP-N-acetyl-D-mannosamine + 2 NAD+ + H2O <=> UDP-N-acetyl-D-mannosaminouronate + 2 NADH + 2 H+ (R03317, EC 1.1.1.336). Catalysed by UDP-N-acetyl-D-mannosaminuronic acid dehydrogenase: wecC (ECENHK_21410).

[GDP-DDmanHep biosynthesis, sedoheptulose-7P => GDP-DDmanHep (module M01028, partly present)]
1) Sedoheptulose 7-phosphate <=> D-glycero-alpha-D-manno-Heptose 7-phosphate (R09769, EC 5.3.1.28). Catalysed by D-sedoheptulose 7-phosphate isomerase: gmhA.
2) D-glycero-alpha-D-manno-Heptose 7-phosphate => D-glycero-alpha-D-manno-Heptose 1,7-bisphosphate. Reaction R09770.
3) D-glycero-alpha-D-manno-Heptose 1,7-bisphosphate => D-glycero-alpha-D-manno-Heptose 1-phosphate. D-glycero-alpha-D-manno-Heptose 1,7-bisphosphate + H2O <=> D-glycero-alpha-D-manno-Heptose 1-phosphate + Orthophosphate (R09771, EC 3.1.3.83). Catalysed by D-glycero-D-manno-heptose 1,7-bisphosphate phosphatase: ECENHK_04450.
4) D-glycero-alpha-D-manno-Heptose 1-phosphate => GDP-D-glycero-alpha-D-manno-heptose. Reaction R09772.

[Further reactions]
- 1,6-Anhydro-N-acetyl-beta-muramate => N-Acetylmuramic acid 6-phosphate. ATP + 1,6-Anhydro-N-acetyl-beta-muramate + H2O <=> ADP + N-Acetylmuramic acid 6-phosphate (R12755, EC 2.7.1.170). Catalysed by anhydro-N-acetylmuramic acid kinase: anmK (ECENHK_09615).
- UDP-glucuronate <=> UDP-D-galacturonate (R01385, EC 5.1.3.6). Catalysed by UDP-glucuronate 4-epimerase: ECENHK_14545.
- UDP-glucose <=> UDP-alpha-D-galactose (R00291, EC 5.1.3.2). Catalysed by UDP-glucose 4-epimerase: ECENHK_06750.
- D-Glucose 1-phosphate => ADP-glucose. ATP + D-Glucose 1-phosphate <=> Diphosphate + ADP-glucose (R00948, EC 2.7.7.27). Catalysed by glucose-1-phosphate adenylyltransferase: glgC (ECENHK_20810).
- alpha-D-Glucose 6-phosphate <=> D-Fructose 6-phosphate (R13199, EC 5.3.1.9). Catalysed by glucose-6-phosphate isomerase: pgi (ECENHK_01330).
- D-Fructose => D-Fructose 6-phosphate. ATP + D-Fructose <=> ADP + D-Fructose 6-phosphate (R00760, EC 2.7.1.4). Catalysed by fructokinase: ECENHK_04920, ECENHK_11310.

[Modules complete in this genome]
- CMP-KDO biosynthesis, ribulose-5P => CMP-KDO (M00063)
- ADP-LDmanHep biosynthesis, sedoheptulose-7P => ADP-LDmanHep (M00064)
- UDP-Glc biosynthesis, Glc => UDP-Glc (M00549)
- Und-P-alpha-L-Ara4N biosynthesis, UDP-Glc => UDP-L-Ara4FN => Und-P-alpha-L-Ara4N (M00761)
- UDP-Gal biosynthesis, Gal => UDP-Gal (M00554)
- dTDP-L-Rha biosynthesis, Glc-1P => dTDP-L-Rha (M00793)
- UDP-GlcNAc biosynthesis, prokaryotes, Fru-6P => UDP-GlcNAc (M00909)
- UDP-MurNAc biosynthesis, Fru-6P => UDP-MurNAc (M00995)
- GDP-L-Fuc biosynthesis, GDP-Man => GDP-L-Fuc (M01016)
- UDP-GlcA/GalA biosynthesis, UDP-Glc => UDP-GlcA => UDP-GalA (M00999)
- UDP-ManNAcA biosynthesis, UDP-GlcNAc => UDP-ManNAcA (M01014)
- dTDP-D-Fuc4NAc biosynthesis, Glc-1P => dTDP-D-Fuc4NAc (M01025)
- GDP-Man biosynthesis, Fru-6P => GDP-Man (M01000)
